Phosphatidylethanolamine Biosynthesis PE(20:3(5Z,8Z,11Z)/14:1(9Z)) (PW168602)

Organism: Rattus norvegicus
Category: Metabolic
Propagated by homology from PW016363

Description
Phosphatidylethanolamines (PE) are a class of phospholipids that incorporate a phosphoric acid headgroup into a diacylglycerol backbone. They are the second most abundant phospholipid in eukaryotic cell membranes, and contrary to phosphatidylcholine, it is concentrated with phosphatidylserine in the cell membrane's inner leaflet. In Homo sapiens, there exist two phosphatidylethanolamine biosynthesis pathways. In the visualization, all enzymes that are dark green in colour are membrane-localized. The first pathway synthesizes phosphatidylethanolamine from ethanolamine via the Kennedy pathway. First, the cytosol-localized enzyme choline/ethanolamine kinase catalyzes the conversion of choline into phosphocholine. Second, choline-phosphate cytidylyltransferase, localized to the endoplasmic reticulum membrane, catalyzes the conversion of phosphocholine to CDP-choline. Last, choline/ethanolaminephosphotransferase catalyzes phosphatidylcholine biosynthesis from CDP-choline. It requires either magnesium or manganese ions as cofactors. Phosphatidylethanolamine is also synthesized from phosphatidylserine at the mitochondrial inner membrane by phosphatidylserine decarboxylase. Phosphatidylserine, itself, is synthesized using a base-exchange reaction with phosphatidylcholine. This reaction is catalyzed by phosphatidylserine synthase which is located in the endoplasmic reticulum membrane.

Proteins
Choline/ethanolamine kinase; Choline-phosphate cytidylyltransferase B; PhosphatidylSerine SYnthase; Choline/EthanolaminePhosphoTransferase

Genes in the diagram
Etnk2, Pcyt1b, Ptdss1, Pisd, Selenoi

Metabolites
Adenosine diphosphate; Adenosine triphosphate; Carbon dioxide; CDP-ethanolamine; Choline; Cytidine monophosphate; Cytidine triphosphate; DG(20:3(5Z,8Z,11Z)/14:1(9Z)/0:0); Ethanolamine; Hydrogen Ion; L-Serine; O-Phosphoethanolamine; PC(20:3(5Z,8Z,11Z)/14:1(9Z)); PE(20:3(5Z,8Z,11Z)/14:1(9Z)); Phosphatidylcholine; PS(20:3(5Z,8Z,11Z)/14:1(9Z)); Pyrophosphate

Reactions among these elements
1. Ethanolamine + Adenosine triphosphate => O-Phosphoethanolamine + Adenosine diphosphate + Hydrogen Ion; enzyme: Choline/ethanolamine kinase (Chka)
2. CDP-ethanolamine + DG(20:3(5Z,8Z,11Z)/14:1(9Z)/0:0) => Cytidine monophosphate + PE(20:3(5Z,8Z,11Z)/14:1(9Z)); enzyme: Choline/ethanolaminephosphotransferase
3. PC(20:3(5Z,8Z,11Z)/14:1(9Z)) + L-Serine => Choline + PS(20:3(5Z,8Z,11Z)/14:1(9Z)); enzyme: Phosphatidylserine synthase
4. PS(20:3(5Z,8Z,11Z)/14:1(9Z)) => PE(20:3(5Z,8Z,11Z)/14:1(9Z)) + Carbon dioxide; enzyme: Phosphatidylserine decarboxylase